Cyanoamino acid metabolism in Streptococcus pyogenes JRS4
Subsystem of 1150773.3 (emmamglass/PATHGENN), a genome-scale metabolic model of Streptococcus pyogenes JRS4. It holds 3 reactions and 3 genes.
The model file names no subsystems; reactions are grouped by the subsystem or pathway that their identifiers have in BiGG, VMH, KEGG or MetaCyc, so a group may be only a fragment of its pathway.
Gene identifiers with a prefix, such as spa:M6_Spy1331, appear to be sequence matches in KEGG and can belong to other species.

reaction | equation | compartment | EC | gene rule | PMID
(R)-Prunasin beta-D-glucohydrolase | H2O + (R)-Prunasin ⇌ Mandelonitrile + ALPHA-D-GLUCOSE | cytosol | 3.2.1.118 | spa:M6_Spy1331 or noa:BKM31_32915 | -
amygdalin beta-glucosidase | (R)-Prunasin + ALPHA-D-GLUCOSE ⇌ (R)-Amygdalin + H2O | cytosol | 3.2.1.117 | spa:M6_Spy1331 or noa:BKM31_32915 | -
(5-Glutamyl)-peptide:amino-acid 5-glutamyltransferase | L-3-Cyanoalanine + L-Glutamate ⇌ gamma-Glutamyl-beta-cyanoalanine + H2O | cytosol | 2.3.2.2 | hpaz:K756_11830 | -

Genes: spa:M6_Spy1331, noa:BKM31_32915, hpaz:K756_11830